4 hydroxyphenylacetate catabolism in Olegusella massiliensis KHD7
Subsystem of EMBL GEMs Olegusella massiliensis KHD7, a genome-scale metabolic model of Olegusella massiliensis KHD7. It holds 7 reactions and 1 gene.
The model file names no subsystems; reactions are grouped by the subsystem or pathway that their identifiers have in BiGG, VMH, KEGG or MetaCyc, so a group may be only a fragment of its pathway.

reaction | equation | compartment | EC | gene rule | PMID
4 hydroxyphenylacetate 3 monooxygenase FADH2 | FADH2 + O2 + 4-Hydroxyphenylacetate → FAD + H2O + 3-4-Dihydroxyphenylacetate | cytosol | 1.14.14.9 | - | -
3 4 dihydroxyphenylacetate 2 3 dioxygenase | O2 + 3-4-Dihydroxyphenylacetate → H+ + 2-Hydroxy-5-carboxymethylmuconate-Semialdehyde | cytosol | 1.13.11.15 | - | -
4 carboxy 2 hydroxymuconate 6 semialdehyde dehydrogenase | H2O + NAD+ + 2-Hydroxy-5-carboxymethylmuconate-Semialdehyde → 2 H+ + NADH + 5-Carboxymethyl-2-hydroxymuconate | cytosol | 1.2.1.60 | WP_068539806.1 | -
5 carboxymethyl 2 hydroxymuconate delta isomerase | 5-Carboxymethyl-2-hydroxymuconate → 5-Carboxy-2-oxohept-3-enedioate | cytosol | 5.3.3.10 | - | -
5 carboxy 2 oxohept 3 enedioate decarboxylation | H+ + 5-Carboxy-2-oxohept-3-enedioate → CO2 + 2-Hydroxyhepta-2-4-dienedioate | cytosol | - | - | -
2hh24dd hydratase | H2O + 2-Hydroxyhepta-2-4-dienedioate → 4-Hydroxy-2-ketopimelate | cytosol | - | - | -
4h2kpi Lyase | 4-Hydroxy-2-ketopimelate → Pyruvate + Succinic semialdehyde | cytosol | 4.1.2.52 | - | -